AGORA2 Yersinia enterocolitica subsp palearctica YO527: Xenobiotics metabolism
Organism: Yersinia enterocolitica subsp palearctica YO527
47 reactions and 34 genes.

1. alcophosphamide:NAD+ oxidoreductase
   Aldophosphamide + proton + Nicotinamide adenine dinucleotide - reduced <-> Alcophosphamide + Nicotinamide adenine dinucleotide  (cytosol)
   Genes: WP_005159767.1 or YEPO527_RS14950 or YEPO527_RS19420

2. benzene-1,4-dicarboxylate, NADH:oxygen oxidoreductase
   1,4-Benzenedicarboxylic acid + proton + Nicotinamide adenine dinucleotide - reduced + O2 -> (3S,4R)-3,4-Dihydroxycyclohexa-1,5-diene-1,4-dicarboxylate + Nicotinamide adenine dinucleotide  (cytosol)
   Genes: WP_023160860.1

3. N(alpha)-Benzyloxycarbonyl-L-leucine urethanehydrolase
   N(alpha)-Benzyloxycarbonyl-L-leucine + Water + proton <-> Hydroxymethylbenzene|Phenylcarbinol|Phenylmethanol|Benzenemethanol|alpha-Hydroxytoluene|Benzyl alcohol + Carbon dioxide + L-leucine  (cytosol)
   Genes: WP_005166438.1 or YEPO527_RS04235

4. 2-carboxybenzaldehyde dehydrogenase
   Water + Nicotinamide adenine dinucleotide + o-Formylbenzoic acid <-> 2 proton + Nicotinamide adenine dinucleotide - reduced + Phthalate  (cytosol)
   Genes: WP_005158505.1

5. 2-Hydroxy-6-oxo-6-(2-carboxyphenyl)-hexa-2,4-dienoate hydrolase
   2-Hydroxy-6-oxo-6-(2-carboxyphenyl)-hexa-2,4-dienoate + Water <-> proton + 2-Oxopent-4-enoate + Phthalate  (cytosol)
   Genes: YEPO527_RS02785

6. 2-Hydroxy-6-oxo-(2-aminophenyl)-hexa-2,4-dienoate benzoylhydrolase
   2-Hydroxy-6-oxo-(2-aminophenyl)-hexa-2,4-dienoate + Water <-> anthranilate + proton + 2-Oxopent-4-enoate  (cytosol)
   Genes: YEPO527_RS02785

7. 2-Hydroxy-6-oxo-octa-2,4-dienoate acylhydrolase
   2-Hydroxy-6-oxo-octa-2,4-dienoate + Water <-> proton + 2-Oxopent-4-enoate + Propionate  (cytosol)
   Genes: YEPO527_RS02785

8. 2-chloro-2,5-dihydro-5-oxofuran-2-acetate lyase
   proton + 2,3,5-Trichloro-cis,cis-muconate <-> Hydrochloric Acid + 2,5-Dichloro-carboxymethylenebut-2-en-4-olide  (cytosol)
   Genes: WP_005166403.1

9. 3-Chloro-cis,cis-muconate cycloisomerisation
   3-Chloro-cis,cis-muconate + proton <-> Hydrochloric Acid + 4-Carboxymethylenebut-2-en-4-olide  (cytosol)
   Genes: WP_005166403.1

10. 2,5-Dichloro-cis,cis-muconate synthase
   Hydrochloric Acid + trans-2-Chlorodienelactone <-> 2,5-Dichloro-cis,cis-muconate + proton  (cytosol)
   Genes: WP_005166403.1

11. Dichloromethane chloride-lyase (chloride-hydrolysing)
   Dichloromethane + Water <-> 2 Hydrochloric Acid + formaldehyde  (cytosol)
   Genes: YEPO527_RS01945 or WP_038892065.1 or YEPO527_RS13760 or YEPO527_RS17855 or WP_005166106.1

12. formaldehyde:NAD+ oxidoreductase (mycothiol-formylating)
   formaldehyde + Mycothiol + Nicotinamide adenine dinucleotide <-> proton + Nicotinamide adenine dinucleotide - reduced + S-Formylmycothiol  (cytosol)
   Genes: WP_005158505.1

13. Cyclohexylamine:oxygen oxidoreductase (deaminating)
   Cyclohexylamine + Water + O2 -> Cyclohexanone + Hydrogen peroxide + Ammonium  (cytosol)
   Genes: YEPO527_RS16410 or WP_019083735.1

14. cis-3-Chloro-2-propene-1-ol:NAD+ oxidoreductase
   cis-3-Chloro-2-propene-1-ol + Nicotinamide adenine dinucleotide <-> cis-3-Chloroallyl aldehyde + proton + Nicotinamide adenine dinucleotide - reduced  (cytosol)
   Genes: WP_005159767.1 or YEPO527_RS14950 or YEPO527_RS19420

15. citalopram aldehyde:oxygen oxidoreductase
   Citalopram aldehyde + Water + O2 -> Citalopram propionic acid + Hydrogen peroxide + proton  (cytosol)
   Genes: WP_005164659.1

16. Cephalosporin-C acetylhdrolase
   Cephalosporin C + Water <-> Acetate + Deacetylcephalosporin C + proton  (cytosol)
   Genes: WP_038892854.1

17. 5,6-dihydro-5-fluorouracil amidohydrolase
   5,6-Dihydro-5-fluorouracil + Water <-> alpha-Fluoro-beta-ureidopropionic acid + proton  (cytosol)
   Genes: YEPO527_RS03985

18. 5-deoxy-5-fluorocytidine aminohydrolase
   5-Deoxy-5-fluorocytidine + Water + proton <-> 5-Deoxy-5-fluorouridine + Ammonium  (cytosol)
   Genes: YEPO527_RS01030

19. ATP:5-fluorodeoxyuridine 5-phosphotransferase
   5-Fluorodeoxyuridine + ATP <-> 5-Fluorodeoxyuridine monophosphate + ADP  (cytosol)
   Genes: WP_005163305.1

20. fluoroacetaldehyde:L-threonine aldehydetransferase
   Fluoroacetaldehyde + L-threonine <-> 4-Fluoro-L-threonine + Acetaldehyde  (cytosol)
   Genes: WP_005166338.1

21. 5-fluoromuconolactone lyase (decyclizing)
   2-Fluoro-cis,cis-muconate + proton <-> 5-Fluoromuconolactone  (cytosol)
   Genes: WP_005166403.1

22. 5-fluorouridine monophosphate:diphosphate phospho-alpha-D-ribosyl-transferase
   5-Fluorouracil + proton + 5-Phospho-alpha-D-ribose 1-diphosphate <-> 5-Fluorouridine monophosphate + Diphosphate  (cytosol)
   Genes: YEPO527_RS09530 or WP_005158469.1

23. ATP:guanidinoethyyl-methyl-phosphate phosphotransferase
   ATP + Guanidinoethyl methyl phosphate <-> ADP + proton + N-Phosphoguanidinoethyl methyl phosphate  (cytosol)
   Genes: YEPO527_RS15905

24. 3-(hydroxyamino)phenol hydroxymutase
   3-Hydroxyaminophenol <-> Aminohydroquinone  (cytosol)
   Genes: WP_005157409.1

25. 3-hydroxybenzaldehyde:NADP+ oxidoreductase
   3-Hydroxybenzaldehyde + Water + Nicotinamide adenine dinucleotide phosphate <-> 3-Hydroxybenzoate + 2 proton + Nicotinamide adenine dinucleotide phosphate - reduced  (cytosol)
   Genes: WP_005157070.1

26. Trichloroethanol:NAD+ Oxidoreductase, EC 1.1.1.1
   Chloral Hydrate + proton + Nicotinamide adenine dinucleotide - reduced -> Trichloroethanol + Water + Nicotinamide adenine dinucleotide  (cytosol)
   Genes: YEPO527_RS19420 or YEPO527_RS14950 or WP_005159767.1
   KEGG R07105

27. 4-Hydroxymethylsalicylaldehyde: NAD+ Oxidoreductase
   2-Hydroxy-4-hydroxymethyl-benzaldehyde + Water + Nicotinamide adenine dinucleotide <-> 4-Hydroxymethylsalicylate + 2 proton + Nicotinamide adenine dinucleotide - reduced  (cytosol)
   Genes: WP_005158505.1

28. 1-Hydroxy-2-naphthaldehyde: NAD+ Oxidoreductase
   1-Hydroxy-2-naphthaldehyde + Water + Nicotinamide adenine dinucleotide <-> 1-Hydroxy-2-naphthoate + 2 proton + Nicotinamide adenine dinucleotide - reduced  (cytosol)
   Genes: WP_005158505.1

29. 2-hydroxy-6-oxocyclohexane-1-carbonyl-CoA hydrolase (decyclizing)
   6-Oxo-2-hydroxycyclohexane-1-carboxyl-CoA + Water <-> 3-Hydroxypimelyl-CoA + proton  (cytosol)
   Genes: WP_005162254.1 or YEPO527_RS02260

30. 6-oxocyclohex-1-ene-1-carbonyl-CoA hydrolase (decyclizing)
   6-Ketoxycyclohex-1-ene-1-carboxyl-CoA + 2 Water <-> 3-Hydroxypimelyl-CoA + proton  (cytosol)
   Genes: YEPO527_RS02785

31. 4-hydroxy-5-phenyltetrahydro-1,3-oxazin-2-one:NAD+ oxidoreductase
   4-Hydroxy-5-phenyltetrahydro-1,3-oxazin-2-one + Nicotinamide adenine dinucleotide <-> 5-Phenyl-1,3-oxazinane-2,4-dione + proton + Nicotinamide adenine dinucleotide - reduced  (cytosol)
   Genes: YEPO527_RS14950 or YEPO527_RS19420 or WP_005159767.1

32. 3-Isopropylbut-3-enoyl-CoA thioesterase
   3-Isopropylbut-3-enoyl-CoA + Water <-> 3-Isopropylbut-3-enoic acid + Coenzyme A + 2 proton  (cytosol)
   Genes: YEPO527_RS02260 or WP_005162254.1

33. 4-Isopropenyl-2-oxy-cyclohexanecarboxyl-CoA Hydrolase
   4-Isopropenyl-2-ketocyclohexane-1-carboxyl-CoA + Water <-> 3-Isopropenylpimelyl-CoA + proton  (cytosol)
   Genes: YEPO527_RS02785

34. 2-Ketocyclohexane-1-carboxyl-CoA Hydrolase
   2-Oxocyclohexane-1-carbonyl-CoA + Water <-> 2 proton + Pimeloyl-CoA  (cytosol)
   Genes: WP_005162254.1 or YEPO527_RS02260

35. p-Methylbenzaldehyde:NADP+ oxidoreductase
   Water + Nicotinamide adenine dinucleotide phosphate + p-Formyltoluene <-> 2 proton + Nicotinamide adenine dinucleotide phosphate - reduced + Toluate  (cytosol)
   Genes: WP_005157070.1

36. ATP:5-methyldeoxycytidine-5-phosphate phosphotransferase
   ATP + Deoxy-5-methylcytidylate <-> 5-Methyldeoxycytidine diphosphate + ADP  (cytosol)
   Genes: WP_005164053.1

37. 3-Methylsalicylaldehyde: NAD+ Oxidoreductase
   Water + 2-Hydroxy-3-methylbenzaldehyde + Nicotinamide adenine dinucleotide <-> 3-Methylsalicylate + 2 proton + Nicotinamide adenine dinucleotide - reduced  (cytosol)
   Genes: WP_005158505.1

38. 1-Naphthaldehyde: NAD+ Oxidoreductase
   1-Naphthaldehyde + Water + Nicotinamide adenine dinucleotide <-> alpha-Naphthoic acid + 2 proton + Nicotinamide adenine dinucleotide - reduced  (cytosol)
   Genes: WP_005158505.1

39. 2-Naphthaldehyde: NAD+ Oxidoreductase
   2-Naphthaldehyde + Water + Nicotinamide adenine dinucleotide <-> beta-Naphthoic acid + 2 proton + Nicotinamide adenine dinucleotide - reduced  (cytosol)
   Genes: WP_005158505.1

40. 6-Oxo-2-hydroxy-7-(4-chlorophenyl)-3,8,8-trichloroocta-2E,4E,7E-trienoate hydrolase
   6-Oxo-2-hydroxy-7-(4-chlorophenyl)-3,8,8-trichloroocta-2E,4E,7E- trienoate + Water <-> 2-(4-Chlorophenyl)-3,3-dichloropropenoate + proton + 2-Hydroxy-3-chloropenta-2,4-dienoate  (cytosol)
   Genes: YEPO527_RS02785

41. Penicillin hydrolase
   Water + Penicillin <-> proton + Penicilloic acid  (cytosol)
   Genes: YEPO527_RS03985

42. Penicillin G Hydrolase
   Water + Penicillin G -> Benzylpenicilloic acid + proton  (cytosol)
   Genes: YEPO527_RS03985

43. 2-phenyl-1,3-propanediol monocarbamate:NAD+ oxidoreductase
   2-Phenyl-1,3-propanediol monocarbamate + Nicotinamide adenine dinucleotide <-> 3-Carbamoyl-2-phenylpropionaldehyde + proton + Nicotinamide adenine dinucleotide - reduced  (cytosol)
   Genes: YEPO527_RS14950 or YEPO527_RS19420 or WP_005159767.1

44. Styrene-oxide isomerase
   Styrene oxide <-> phenylacetaldehyde  (cytosol)
   Genes: WP_005157677.1

45. trans-3-Chloro-2-propene-1-ol:NAD+ oxidoreductase
   Nicotinamide adenine dinucleotide + trans-3-Chloro-2-propene-1-ol <-> proton + Nicotinamide adenine dinucleotide - reduced + trans-3-Chloroallyl aldehyde  (cytosol)
   Genes: WP_005159767.1 or YEPO527_RS19420 or YEPO527_RS14950

46. 6-thioinosine 5-monophosphate:NAD+ oxidoreductase
   6-Thioinosine 5-monophosphate + Water + Nicotinamide adenine dinucleotide <-> 6-Thioxanthine 5-monophosphate + proton + Nicotinamide adenine dinucleotide - reduced  (cytosol)
   Genes: WP_005159574.1

47. ATP:viomycin O-phosphotransferase
   ATP + Viomycin <-> ADP + proton + O-Phosphoviomycin  (cytosol)
   Genes: YEPO527_RS13925 or WP_005165710.1

Genes: WP_005159767.1, YEPO527_RS14950, YEPO527_RS19420, WP_023160860.1, WP_005166438.1, YEPO527_RS04235, WP_005158505.1, WP_005166403.1, YEPO527_RS16410, WP_019083735.1, WP_005164659.1, WP_038892854.1, YEPO527_RS01945, WP_038892065.1, YEPO527_RS13760, YEPO527_RS17855, WP_005166106.1, YEPO527_RS03985, YEPO527_RS01030, WP_005163305.1, WP_005166338.1, YEPO527_RS09530, WP_005158469.1, YEPO527_RS15905, WP_005157409.1, WP_005157070.1, YEPO527_RS02785, WP_005162254.1, YEPO527_RS02260, WP_005164053.1, WP_005157677.1, WP_005159574.1, YEPO527_RS13925, WP_005165710.1